A KEGG organism pathway
Organism: Leifsonia sp. ZF2019 (Prokaryotes > Bacteria > Actinomycetota > Leifsonia)
Projected from a reference pathway through KEGG orthologs, so not all of it need apply to this organism.
Only part of this genome's gene assignments is listed here.

Reactions
- Phosphoenolpyruvate + D-Erythrose 4-phosphate => 2-Dehydro-3-deoxy-D-arabino-heptonate 7-phosphate. Phosphoenolpyruvate + D-Erythrose 4-phosphate + H2O <=> 2-Dehydro-3-deoxy-D-arabino-heptonate 7-phosphate + Orthophosphate (R01826, EC 2.5.1.54). Catalysed by 3-deoxy-7-phosphoheptulonate synthase: IT072_12500.
- Shikimate 3-phosphate <=> 5-O-(1-Carboxyvinyl)-3-phosphoshikimate. Phosphoenolpyruvate + Shikimate 3-phosphate <=> Orthophosphate + 5-O-(1-Carboxyvinyl)-3-phosphoshikimate (R03460, EC 2.5.1.19). Catalysed by 3-phosphoshikimate 1-carboxyvinyltransferase: aroA (IT072_06190).
- 5-O-(1-Carboxyvinyl)-3-phosphoshikimate => Chorismate. 5-O-(1-Carboxyvinyl)-3-phosphoshikimate <=> Chorismate + Orthophosphate (R01714, EC 4.2.3.5). Catalysed by chorismate synthase: aroC (IT072_11680).
- N-(5-Phospho-D-ribosyl)anthranilate <=> 1-(2-Carboxyphenylamino)-1-deoxy-D-ribulose 5-phosphate (R03509, EC 5.3.1.24). Catalysed by phosphoribosyl isomerase A: priA (IT072_12785).
- 1-(2-Carboxyphenylamino)-1-deoxy-D-ribulose 5-phosphate <=> Indoleglycerol phosphate. 1-(2-Carboxyphenylamino)-1-deoxy-D-ribulose 5-phosphate <=> Indoleglycerol phosphate + CO2 + H2O (R03508, EC 4.1.1.48). Catalysed by indole-3-glycerol phosphate synthase: trpC (IT072_11535).
- Indoleglycerol phosphate <=> L-Tryptophan. L-Serine + Indoleglycerol phosphate <=> L-Tryptophan + D-Glyceraldehyde 3-phosphate + H2O (R02722, EC 4.2.1.20). Catalysed by tryptophan synthase alpha chain: IT072_11525.
- Prephenate => Phenylpyruvate. Prephenate <=> Phenylpyruvate + H2O + CO2 (R01373, EC 4.2.1.51). Catalysed by prephenate dehydratase: pheA (IT072_01420).
- L-Arogenate => L-Phenylalanine. L-Arogenate <=> L-Phenylalanine + H2O + CO2 (R00691, EC 4.2.1.51). Catalysed by prephenate dehydratase: pheA.
- Indoleglycerol phosphate <=> Indole. Indoleglycerol phosphate <=> Indole + D-Glyceraldehyde 3-phosphate (R02340, EC 4.2.1.20). Catalysed by tryptophan synthase alpha chain: IT072_11525.
- Indole => L-Tryptophan. L-Serine + Indole <=> L-Tryptophan + H2O (R00674, EC 4.2.1.20). Catalysed by tryptophan synthase alpha chain: IT072_11525.

Name of this pathway: Phenylalanine, tyrosine and tryptophan biosynthesis - Leifsonia sp. ZF2019
KEGG pathway leiz00400
Class: Metabolism > Amino acid metabolism

Modules complete in this genome
- Shikimate pathway, phosphoenolpyruvate + erythrose-4P => chorismate (M00022)
